Transport, extracellular in Enterococcus faecalis B1921 (part 2 of 2)
Subsystem of AGORA2 Enterococcus faecalis B1921, a genome-scale metabolic model of Enterococcus faecalis B1921, version 2.01. It holds 176 reactions and 179 genes.

82. Glycyl-L-proline transport via ABC system (GLYPROabc)
   ATP [cytosol] + Glycylproline [extracellular space] + H2O [cytosol] → ADP [cytosol] + Glycylproline [cytosol] + H+ [cytosol] + phosphate [cytosol]
   Genes: (SO7_RS16815 or SO7_RS07655) or (SO7_RS16805 or SO7_RS07645) or (SO7_RS16820 or SO7_RS07650) or (SO7_RS08510 or SO7_RS16695 or SO7_RS15040 or SO7_RS16800 or SO7_RS16540 or SO7_RS07630 or SO7_RS03910 or SO7_RS10370 or SO7_RS07165 or SO7_RS11725)

83. Glycyl-L-tyrosine transport via ABC system (GLYTYRabc)
   ATP [cytosol] + Glycyl-L-tyrosine [extracellular space] + H2O [cytosol] → ADP [cytosol] + Glycyl-L-tyrosine [cytosol] + H+ [cytosol] + phosphate [cytosol]
   Genes: (SO7_RS16815 or SO7_RS07655) or (SO7_RS16805 or SO7_RS07645) or (SO7_RS07650 or SO7_RS16820) or (SO7_RS03910 or SO7_RS07630 or SO7_RS08510 or SO7_RS16695 or SO7_RS15040 or SO7_RS16800 or SO7_RS16540 or SO7_RS11725 or SO7_RS10370 or SO7_RS07165)

84. Glycine Reversible Transport via Proton Symport (GLYt2r)
   Glycine [extracellular space] + H+ [extracellular space] ⇌ Glycine [cytosol] + H+ [cytosol]
   Genes: 1157382.3.1001_7.peg

85. guanine transport in via proton symport (GUAt2)
   Guanine [extracellular space] + H+ [extracellular space] → Guanine [cytosol] + H+ [cytosol]

86. H2O Transport via Diffusion (H2Ot)
   H2O [extracellular space] ⇌ H2O [cytosol]

87. Heme transport via ABC system (HEMEti), EC 3.6.3.41
   ATP [cytosol] + H2O [cytosol] + Protoheme [extracellular space] → ADP [cytosol] + H+ [cytosol] + Protoheme [cytosol] + phosphate [cytosol]

88. Mercury (Hg+2) ABC transporter (HG2abc)
   ATP [cytosol] + H2O [cytosol] + Hg2+ [cytosol] → ADP [cytosol] + H+ [cytosol] + Hg2+ [extracellular space] + phosphate [cytosol]
   Genes: SO7_RS10190 or SO7_RS14335 or SO7_RS07460 or SO7_RS06905

89. L-histidine reversible transport via proton symport (HISt2r)
   H+ [extracellular space] + L-histidine [extracellular space] ⇌ H+ [cytosol] + L-histidine [cytosol]

90. Hydroxymethylpyrimidine transport via ABC (HMPyrABC)
   4-Amino-5-hydroxymethyl-2-methylpyrimidine [extracellular space] + ATP [cytosol] + H2O [cytosol] → 4-Amino-5-hydroxymethyl-2-methylpyrimidine [cytosol] + ADP [cytosol] + H+ [cytosol] + phosphate [cytosol]
   Genes: 1157382.3.2292_28.peg or 1157382.3.2293_29.peg or 1157382.3.2294_26.peg

91. Hypoxanthine Transport (HYXNt)
   Hypoxanthine [extracellular space] ⇌ Hypoxanthine [cytosol]
   Genes: SO7_RS16125 or SO7_RS08305

92. L-isoleucine reversible transport via proton symport (ILEt2r)
   H+ [extracellular space] + L-isoleucine [extracellular space] ⇌ H+ [cytosol] + L-isoleucine [cytosol]
   Genes: SO7_RS04515

93. Transport of L-Isoleucine  via Sodium Symport (ILEt4)
   L-isoleucine [extracellular space] + Sodium [extracellular space] → L-isoleucine [cytosol] + Sodium [cytosol]
   Genes: 1157382.3.223_27.peg

94. Lactulose transport via proton symport (LACTLt)
   H+ [extracellular space] + Lactulose [extracellular space] ⇌ H+ [cytosol] + Lactulose [cytosol]

95. lactose transport via ABC system (import) (LCTSabc)
   ATP [cytosol] + H2O [cytosol] + Lactose [extracellular space] → ADP [cytosol] + H+ [cytosol] + Lactose [cytosol] + phosphate [cytosol]

96. L-leucine reversible transport via proton symport (LEUt2r)
   H+ [extracellular space] + L-leucine [extracellular space] ⇌ H+ [cytosol] + L-leucine [cytosol]
   Genes: SO7_RS04515

97. Transport of L-Leucine via Sodium Symport (LEUt4)
   L-leucine [extracellular space] + Sodium [extracellular space] → L-leucine [cytosol] + Sodium [cytosol]
   Genes: 1157382.3.223_27.peg

98. L-lysine reversible transport via proton symport (LYSt2r)
   H+ [extracellular space] + L-lysine [extracellular space] ⇌ H+ [cytosol] + L-lysine [cytosol]
   Genes: 1157382.3.226_28.peg or 1157382.3.227_27.peg

99. L-Lactate Reversible Transport via Proton Symport (L_LACt2r)
   H+ [extracellular space] + L-lactate [extracellular space] ⇌ H+ [cytosol] + L-lactate [cytosol]

100. maltohexaose transport via ABC system (MALTHXabc)
   ATP [cytosol] + H2O [cytosol] + Maltohexaose [extracellular space] → ADP [cytosol] + H+ [cytosol] + Maltohexaose [cytosol] + phosphate [cytosol]
   Genes: SO7_RS09920 or SO7_RS09915 or SO7_RS09925

101. Maltotriose transport via ABC system (MALTTRabc), EC 3.6.3
   ATP [cytosol] + H2O [cytosol] + maltotriose [extracellular space] → ADP [cytosol] + H+ [cytosol] + maltotriose [cytosol] + phosphate [cytosol]
   Genes: SO7_RS09925 and SO7_RS09915 and unknown gene and SO7_RS09920

102. maltose transport via ABC system (MALTabc), EC 3.6.3.19
   ATP [cytosol] + H2O [cytosol] + Maltose [extracellular space] → ADP [cytosol] + H+ [cytosol] + Maltose [cytosol] + phosphate [cytosol]
   Genes: (SO7_RS13215 and SO7_RS13205 and SO7_RS13210) or SO7_RS07785 or (SO7_RS09915 and SO7_RS09920 and SO7_RS09925)

103. maltose transport via PEP:Pyr PTS (MALTpts)
   Maltose [extracellular space] + Phosphoenolpyruvate [cytosol] → Maltose 6-phosphate [cytosol] + Pyruvate [cytosol]
   Genes: unknown gene and (SO7_RS07880 or SO7_RS03760) and SO7_RS06680 and (SO7_RS03760 or SO7_RS07880)

104. L-malate reversible transport via proton symport (MALt2r)
   H+ [extracellular space] + L-malate [extracellular space] ⇌ H+ [cytosol] + L-malate [cytosol]

105. mannose transport via ABC transporter (MANabc)
   ATP [cytosol] + H2O [cytosol] + D-Mannose [extracellular space] → ADP [cytosol] + H+ [cytosol] + D-Mannose [cytosol] + phosphate [cytosol]

106. D-mannose transport via PEP:Pyr PTS (MANpts)
   D-Mannose [extracellular space] + Phosphoenolpyruvate [cytosol] → D-Mannose 6-phosphate [cytosol] + Pyruvate [cytosol]
   Genes: SO7_RS03735 or (unknown gene and SO7_RS03725 and SO7_RS03730 and SO7_RS06680 and (SO7_RS03720 or SO7_RS05490 or SO7_RS17955 or SO7_RS03725))

107. L-methionyl-L-alanine transport via ABC system (METALAabc)
   ATP [cytosol] + H2O [cytosol] + L-methionyl-L-alanine [extracellular space] → ADP [cytosol] + H+ [cytosol] + L-methionyl-L-alanine [cytosol] + phosphate [cytosol]
   Genes: (SO7_RS07655 or SO7_RS16815) or (SO7_RS07645 or SO7_RS16805) or (SO7_RS16820 or SO7_RS07650) or (SO7_RS11725 or SO7_RS07165 or SO7_RS10370 or SO7_RS03910 or SO7_RS07630 or SO7_RS08510 or SO7_RS16800 or SO7_RS15040 or SO7_RS16540 or SO7_RS16695)

108. D-methionine transport via ABC system (METDabc)
   ATP [cytosol] + H2O [cytosol] + D-Methionine [extracellular space] → ADP [cytosol] + H+ [cytosol] + D-Methionine [cytosol] + phosphate [cytosol]
   Genes: unknown gene and (SO7_RS13895 or SO7_RS17255 or SO7_RS12840) and (SO7_RS12845 or SO7_RS13900)

109. L-methionine S-oxide transport via ABC system (METSOX1abc)
   ATP [cytosol] + H2O [cytosol] + L-Methionine Sulfoxide [extracellular space] → ADP [cytosol] + H+ [cytosol] + L-Methionine Sulfoxide [cytosol] + phosphate [cytosol]
   Genes: unknown gene and (SO7_RS12845 or SO7_RS13900) and (SO7_RS13895 or SO7_RS12840 or SO7_RS17255)

110. L-methionine R-oxide transport via ABC system (METSOX2abc)
   ATP [cytosol] + H2O [cytosol] + L-methionine-R-sulfoxide [extracellular space] → ADP [cytosol] + H+ [cytosol] + L-methionine-R-sulfoxide [cytosol] + phosphate [cytosol]
   Genes: (SO7_RS17255 or SO7_RS12840 or SO7_RS13895) and (SO7_RS12845 or SO7_RS13900) and unknown gene

111. L-methionine transport via ABC system (METabc)
   ATP [cytosol] + H2O [cytosol] + L-methionine [extracellular space] → ADP [cytosol] + H+ [cytosol] + L-methionine [cytosol] + phosphate [cytosol]
   Genes: 1157382.3.1819_25.peg or 1157382.3.1820_24.peg or 1157382.3.1821_23.peg or 1157382.3.1828_28.peg or 1157382.3.1829_27.peg or 1157382.3.1830_26.peg or 1157382.3.2684_25.peg or 1157382.3.2685_24.peg or 1157382.3.2686_23.peg or 1157382.3.998_23.peg

112. Menaquinone Secretion/ Uptake (Menaquinone 8) (MK8t)
   Menaquinone 8 [cytosol] ⇌ Menaquinone 8 [extracellular space]

113. mannitol transport via PEP:Pyr PTS (MNLpts)
   D-Mannitol [extracellular space] + Phosphoenolpyruvate [cytosol] → D-Mannitol 1-phosphate [cytosol] + Pyruvate [cytosol]
   Genes: unknown gene and (SO7_RS05325 or SO7_RS05305) and (SO7_RS05330 or SO7_RS05315) and SO7_RS06680 and (SO7_RS05305 or SO7_RS05325)

114. manganese transport via ABC system (MNabc), EC 3.6.3.35
   ATP [cytosol] + H2O [cytosol] + Mn2+ [extracellular space] → ADP [cytosol] + H+ [cytosol] + Mn2+ [cytosol] + phosphate [cytosol]
   Genes: (SO7_RS06010 or SO7_RS12810) and unknown gene and (SO7_RS06015 or SO7_RS12815) and (SO7_RS12820 or SO7_RS06020)

115. manganese transport in via proton symport (MNt2)
   H+ [extracellular space] + Mn2+ [extracellular space] → H+ [cytosol] + Mn2+ [cytosol]
   Genes: SO7_RS08495 or SO7_RS12045

116. Menaquinone 7 secretion (MQN7te)
   Menaquinone 7 [cytosol] → Menaquinone 7 [extracellular space]

117. Transport of Thf, Extracellular (MTHFTe)
   5-Methyltetrahydrofolate [cytosol] → 5-Methyltetrahydrofolate [extracellular space]

118. Nicotinic acid transport in via ABC transporter (NACabc)
   ATP [cytosol] + H2O [cytosol] + Nicotinate [extracellular space] → ADP [cytosol] + H+ [cytosol] + Nicotinate [cytosol] + phosphate [cytosol]
   Genes: 1157382.3.837.peg

119. Sodium Proton Antiporter (H:Na Is 1:1) (NAt3_1)
   H+ [extracellular space] + Sodium [cytosol] ⇌ H+ [cytosol] + Sodium [extracellular space]
   Genes: (SO7_RS05055 or SO7_RS10685) or (unknown gene and (SO7_RS10685 or SO7_RS05055))

120. Transport of Ammonium ion (NH4tb), EC 3.2.1.18
   Ammonium [extracellular space] ⇌ Ammonium [cytosol]

121. NMN permease (NMNP)
   NMN [extracellular space] → NMN [cytosol]
   Genes: 1157382.3.637_8.peg

122. O2 transport in via diffusion (O2t5i)
   O2 [extracellular space] → O2 [cytosol]

123. Lead (Pb+2) ABC transporter (PBt)
   ATP [cytosol] + H2O [cytosol] + Lead [cytosol] → ADP [cytosol] + H+ [cytosol] + Lead [extracellular space] + phosphate [cytosol]
   Genes: SO7_RS10190 or SO7_RS14335 or SO7_RS06905 or SO7_RS07460

124. phosphate transport via ABC system (PIabc), EC 3.6.3.27
   ATP [cytosol] + H2O [cytosol] + phosphate [extracellular space] → ADP [cytosol] + H+ [cytosol] + 2 phosphate [cytosol]
   Genes: (SO7_RS11540 or SO7_RS11545) and SO7_RS11555 and SO7_RS11550 and (SO7_RS11560 or SO7_RS11290)

125. Transport of Orthophosphate (PIt6b), EC 3.2.1.18
   H+ [extracellular space] + phosphate [extracellular space] ⇌ H+ [cytosol] + phosphate [cytosol]
   Genes: SO7_RS13625

126. Pantothenate transport via ECF transporter (PNTOabc)
   ATP [cytosol] + H2O [cytosol] + (R)-Pantothenate [extracellular space] → ADP [cytosol] + H+ [cytosol] + phosphate [cytosol] + (R)-Pantothenate [cytosol]

127. Diphosphate export via proton symport (PPIt2e)
   H+ [cytosol] + Diphosphate [cytosol] → H+ [extracellular space] + Diphosphate [extracellular space]
   Genes: SO7_RS13625

128. L-proline transport via ABC system (PROabc)
   ATP [cytosol] + H2O [cytosol] + L-proline [extracellular space] → ADP [cytosol] + H+ [cytosol] + phosphate [cytosol] + L-proline [cytosol]
   Genes: SO7_RS06475 or SO7_RS06480

129. Putrescine-ABC transport (PTRCabc), EC 3.6.3.31
   ATP [cytosol] + H2O [cytosol] + Putrescine [extracellular space] → ADP [cytosol] + H+ [cytosol] + phosphate [cytosol] + Putrescine [cytosol]
   Genes: (SO7_RS09295 or SO7_RS14450) and unknown gene and (SO7_RS14445 or SO7_RS09305) and (SO7_RS14455 or SO7_RS09290) and unknown gene and (SO7_RS09300 or SO7_RS14460) and unknown gene

130. Pyridoxamine transport via ECF transporter (PYDAMabc)
   ATP [cytosol] + H2O [cytosol] + Pyridoxamine [extracellular space] → ADP [cytosol] + H+ [cytosol] + phosphate [cytosol] + Pyridoxamine [cytosol]

131. Pyridoxine transport via ECF transporter (PYDXNabc)
   ATP [cytosol] + H2O [cytosol] + Pyridoxine [extracellular space] → ADP [cytosol] + H+ [cytosol] + phosphate [cytosol] + Pyridoxine [cytosol]

132. Pyridoxal transport via ECF transporter (PYDXabc)
   ATP [cytosol] + H2O [cytosol] + Pyridoxal [extracellular space] → ADP [cytosol] + H+ [cytosol] + phosphate [cytosol] + Pyridoxal [cytosol]

133. Ubiquinone-8 uptake via ABC transporter (Q8abc)
   ATP [cytosol] + H2O [cytosol] + Ubiquinone-8 [extracellular space] → ADP [cytosol] + H+ [cytosol] + phosphate [cytosol] + Ubiquinone-8 [cytosol]

134. beta-glucuronidase reaction product export R406 (R406te)
   R406 [cytosol] → R406 [extracellular space]

135. R788 (Fostamatinib) transport in via proton symport (R788t2)
   H+ [extracellular space] + R788 (Fostamatinib) [extracellular space] → H+ [cytosol] + R788 (Fostamatinib) [cytosol]

136. riboflavin transport in via proton symport reversible (RIBFLVt2r)
   H+ [extracellular space] + Riboflavin [extracellular space] ⇌ H+ [cytosol] + Riboflavin [cytosol]
   Genes: SO7_RS10525

137. salicin transport via PEP:Pyr PTS (SALCpts)
   Phosphoenolpyruvate [cytosol] + Salicin [extracellular space] → Pyruvate [cytosol] + Salicin 6-phosphate [cytosol]
   Genes: (SO7_RS14215 or SO7_RS10810 or SO7_RS10830 or SO7_RS04935) and unknown gene and SO7_RS06680 and (SO7_RS10810 or SO7_RS14215 or SO7_RS04935 or SO7_RS10830) and (SO7_RS10810 or SO7_RS14215 or SO7_RS04935 or SO7_RS10830)

138. D sorbitol transport via PEPPyr PTS (SBTpts)
   Phosphoenolpyruvate [cytosol] + D-glucitol [extracellular space] → Pyruvate [cytosol] + D-Sorbitol 6-phosphate [cytosol]
   Genes: SO7_RS03490 and unknown gene and SO7_RS03500 and SO7_RS06680 and SO7_RS03495

139. L-serine reversible transport via proton symport (SERt2r)
   H+ [extracellular space] + L-serine [extracellular space] ⇌ H+ [cytosol] + L-serine [cytosol]

140. sulfate transport in via proton symport (SO4t2)
   H+ [extracellular space] + sulfate [extracellular space] ⇌ H+ [cytosol] + sulfate [cytosol]
   Genes: SO7_RS16355 or SO7_RS07700

141. spermidine transport via ABC system (SPMDabc), EC 3.6.3.31
   ATP [cytosol] + H2O [cytosol] + Spermidine [extracellular space] → ADP [cytosol] + H+ [cytosol] + phosphate [cytosol] + Spermidine [cytosol]
   Genes: unknown gene and (SO7_RS14450 or SO7_RS09295) and (SO7_RS14445 or SO7_RS09305) and (SO7_RS14455 or SO7_RS09290) and unknown genes and (SO7_RS09300 or SO7_RS14460)

142. succinate transport via proton symport (SUCCt2r)
   H+ [extracellular space] + Succinate [extracellular space] ⇌ H+ [cytosol] + Succinate [cytosol]

143. sucrose transport via PEP:Pyr PTS (SUCpts), EC 2.7.1.69
   Phosphoenolpyruvate [cytosol] + Sucrose [extracellular space] → Pyruvate [cytosol] + Sucrose 6-phosphate [cytosol]
   Genes: unknown gene and SO7_RS13590 and SO7_RS13590 and SO7_RS06680

144. Tetrahydrofolate secretion (THFte)
   5,6,7,8-Tetrahydrofolate [cytosol] → 5,6,7,8-Tetrahydrofolate [extracellular space]

145. thiamine transport via ABC system (THMabc)
   ATP [cytosol] + H2O [cytosol] + Thiamin [extracellular space] → ADP [cytosol] + H+ [cytosol] + phosphate [cytosol] + Thiamin [cytosol]
   Genes: 1157382.3.2546.peg

146. Thiamine Transport in via Proton Antiport (THMt3)
   H+ [cytosol] + Thiamin [extracellular space] ⇌ H+ [extracellular space] + Thiamin [cytosol]
   Genes: SO7_RS17520

147. L-threonine reversible transport via proton symport (THRt2r)
   H+ [extracellular space] + L-threonine [extracellular space] ⇌ H+ [cytosol] + L-threonine [cytosol]

148. Trimethylamine N-oxide transport via proton symport, reversible (TMAOt2r)
   H+ [extracellular space] + Trimethylamine N-oxide [extracellular space] ⇌ H+ [cytosol] + Trimethylamine N-oxide [cytosol]

149. Trimethylamine transport via proton symport, reversible (TMAt2r)
   H+ [extracellular space] + trimethylamine [extracellular space] ⇌ H+ [cytosol] + trimethylamine [cytosol]

150. trehalose transport via PEP:Pyr PTS (TREpts), EC 2.7.1.69
   Phosphoenolpyruvate [cytosol] + Trehalose [extracellular space] → Pyruvate [cytosol] + alpha,alpha-Trehalose 6-phosphate [cytosol]
   Genes: SO7_RS06680 and SO7_RS13165 and SO7_RS13165 and unknown gene

151. L-tryptophan reversible transport via proton symport (TRPt2r)
   H+ [extracellular space] + L-tryptophan [extracellular space] ⇌ H+ [cytosol] + L-tryptophan [cytosol]

152. Tyramine transport in via proton symport reversible (TYMt2r)
   H+ [extracellular space] + Tyramine [extracellular space] ⇌ H+ [cytosol] + Tyramine [cytosol]

153. L-tyrosine reversible transport via proton symport (TYRt2r)
   H+ [extracellular space] + L-tyrosine [extracellular space] ⇌ H+ [cytosol] + L-tyrosine [cytosol]
   Genes: 1157382.3.534.peg

154. uracil transport in via proton symport (URAt2)
   H+ [extracellular space] + uracil [extracellular space] → H+ [cytosol] + uracil [cytosol]
   Genes: SO7_RS17520 or SO7_RS11365

155. L-valine reversible transport via proton symport (VALt2r)
   H+ [extracellular space] + L-valine [extracellular space] ⇌ H+ [cytosol] + L-valine [cytosol]
   Genes: SO7_RS04515

156. L-Valine Transport in via Sodium Symport (VALt4)
   Sodium [extracellular space] + L-valine [extracellular space] → Sodium [cytosol] + L-valine [cytosol]
   Genes: 1157382.3.223_27.peg

157. xanthine transport in via proton symport (XANt2)
   H+ [extracellular space] + Xanthine [extracellular space] → H+ [cytosol] + Xanthine [cytosol]
   Genes: SO7_RS13305

158. zinc transport via ABC system (ZNabc), EC 3.6.3.5
   ATP [cytosol] + H2O [cytosol] + Zinc [extracellular space] → ADP [cytosol] + H+ [cytosol] + phosphate [cytosol] + Zinc [cytosol]
   Genes: SO7_RS03890 and SO7_RS03880 and SO7_RS03885

159. Major Facilitator (Mfs) Tcdb:2.A.18.6.3 (r1144)
   L-glutamate [extracellular space] + Sodium [extracellular space] → L-glutamate [cytosol] + Sodium [cytosol]
   Genes: SO7_RS05210

160. Major Facilitator(MFS) TCDB:2.A.1.14.6 (r2137)
   Chloride [extracellular space] ⇌ Chloride [cytosol]

161. 7-Aminoclonazepam transport, reversible, hypothetical reaction (t7ACZP)
   7-Aminoclonazepam [extracellular space] ⇌ 7-Aminoclonazepam [cytosol]

162. 7-Amino Nitrozepam transport, reversible, hypothetical reaction (tANZP)
   7-Amino Nitrozepam [extracellular space] ⇌ 7-Amino Nitrozepam [cytosol]

163. Chloramphenicol transport, reversible, hypothetical reaction (tCAP)
   Chloramphenicol [extracellular space] ⇌ Chloramphenicol [cytosol]

164. Clonazepam transport, reversible, hypothetical reaction (tCZP)
   Clonazepam [extracellular space] ⇌ Clonazepam [cytosol]

165. Nitrosochloramphenicol transport, reversible, hypothetical reaction (tNCAP)
   Nitrosochloramphenicol [extracellular space] ⇌ Nitrosochloramphenicol [cytosol]

166. Nitrazepam transport, reversible, hypothetical reaction (tNZP)
   Nitrazepam, Benzalin, Neozepam [extracellular space] ⇌ Nitrazepam, Benzalin, Neozepam [cytosol]

167. Copper transport via ABC system (Cuabc), EC 3.6.3.4
   ATP [cytosol] + Cu2+ [extracellular space] + H2O [cytosol] → ADP [cytosol] + Cu2+ [cytosol] + H+ [cytosol] + phosphate [cytosol]
   Genes: SO7_RS14335 or SO7_RS07460 or SO7_RS06905 or SO7_RS05065 or SO7_RS10190

168. Copper export via ATPase (Cut1), EC 3.6.3, 3.6.3.4
   ATP [cytosol] + Cu2+ [cytosol] + H2O [cytosol] → ADP [cytosol] + Cu2+ [extracellular space] + H+ [cytosol] + phosphate [cytosol]
   Genes: SO7_RS06905 or SO7_RS07460 or SO7_RS14335 or SO7_RS10190 or SO7_RS05065

169. H+/K+ Gastric/Non-Gastric P-ATPase And ABC ATPase (HKt), EC 3.6.3.10, 3.6.3.12
   ATP [cytosol] + H2O [cytosol] + potassium [extracellular space] → ADP [cytosol] + H+ [extracellular space] + potassium [cytosol] + phosphate [cytosol]
   Genes: SO7_RS05970 or SO7_RS05965 or SO7_RS05975

170. potassium transport via uniport reversible (facilitated diffusion) (Kt1r)
   potassium [extracellular space] ⇌ potassium [cytosol]

171. potassium proton antiporter irreversible (Kt3)
   H+ [extracellular space] + potassium [cytosol] → H+ [cytosol] + potassium [extracellular space]
   Genes: SO7_RS05050 or SO7_RS15695

172. ammonium transport out via K+ antiport (NH4t4)
   potassium [cytosol] + Ammonium [extracellular space] → potassium [extracellular space] + Ammonium [cytosol]
   Genes: SO7_RS05875

173. magnesium transport via ABC system (MG2abc), EC 3.6.3.2
   ATP [cytosol] + H2O [cytosol] + magnesium [extracellular space] → ADP [cytosol] + H+ [cytosol] + magnesium [cytosol] + phosphate [cytosol]

174. magnesium transport in/out via permease (no H+) (MGt5)
   magnesium [cytosol] ⇌ magnesium [extracellular space]
   Genes: SO7_RS08030

175. D-ribose transport out via ABC system (RIBABCte)
   ATP [cytosol] + H2O [cytosol] + D-ribose [cytosol] → ADP [cytosol] + H+ [cytosol] + phosphate [cytosol] + D-ribose [extracellular space]
   Genes: unknown genes and SO7_RS16150

176. D-ribose transport via ABC system (RIBabc), EC 3.6.3.17
   ATP [cytosol] + H2O [cytosol] + D-ribose [extracellular space] → ADP [cytosol] + H+ [cytosol] + phosphate [cytosol] + D-ribose [cytosol]
   Genes: unknown genes and SO7_RS16150 and unknown gene) or SO7_RS16145